One subsystem of Path2Models BMID000000140962, a genome-scale metabolic model of Geobacter uraniireducens (strain Rf4): 14 reactions and 22 genes.
The model assigns no subsystems; reactions are grouped by the KEGG pathway of their KEGG reaction, so a group may be only a fragment of its pathway. Arrows are two-way because the pipeline did not curate directions.

1. UDP-N-acetylmuramoyl-L-alanyl-D-glutamyl-meso-2,6-diaminoheptanedioate:D-alanyl-D-alanine ligase(ADP-forming), EC 6.3.2.10, 6.3.2.15
   H(+) + UDP-N-acetylmuramoyl-L-alanyl-D-glutamyl-6-carboxy-L-lysyl-D-alanyl-D-alanine + ADP + phosphate <-> UDP-N-acetylmuramoyl-L-alanyl-D-gamma-glutamyl-meso-2,6-diaminoheptanedioate(4-) + ATP + D-alanyl-D-alanine  (intracellular)
   Genes: Gura_3978 or MetaCyc_GI6A_4031_MONOMER
   KEGG R04617

2. D-alanine:D-alanine ligase (ADP-forming), EC 6.3.2.4
   H(+) + D-alanyl-D-alanine + ADP + phosphate <-> 2 D-alanine zwitterion + ATP  (intracellular)
   Genes: Gura_3971 or MetaCyc_GI6A_4024_MONOMER
   KEGG R01150

3. UDP-N-acetylmuramoyl-L-alanyl-D-glutamyl-L-lysine:alanyl-D-alanine ligase (ADP-forming), EC 6.3.2.10
   H(+) + ADP + UDP-N-acetyl-alpha-D-muramoyl-L-alanyl-gamma-D-glutamyl-L-lysyl-D-alanyl-D-alanine + phosphate <-> ATP + D-alanyl-D-alanine + UDP-N-acetylmuramoyl-L-alanyl-D-gamma-glutamyl-L-lysine(3-)  (intracellular)
   Genes: Gura_3978
   KEGG R04573

4. UDP-N-acetylmuramoyl-L-alanyl-D-glutamate:(L)-meso-2,6-diaminoheptanedioate gamma-ligase (ADP-forming), EC 6.3.2.13
   H(+) + UDP-N-acetylmuramoyl-L-alanyl-D-gamma-glutamyl-meso-2,6-diaminoheptanedioate(4-) + ADP + phosphate <-> ATP + meso-2,6-diaminopimelic acid dizwitterion + UDP-N-acetylmuramoyl-L-alanyl-D-glutamate(4-)  (intracellular)
   Genes: Gura_3979 or MetaCyc_GI6A_4032_MONOMER
   KEGG R02788

5. UDP-N-acetylmuramoyl-L-alanine:D-glutamate ligase(ADP-forming), EC 6.3.2.9
   H(+) + ADP + phosphate + UDP-N-acetylmuramoyl-L-alanyl-D-glutamate(4-) <-> UDP-N-acetylmuramoyl-L-alaninate(3-) + ATP + D-glutamate  (intracellular)
   Genes: Gura_3976 or MetaCyc_GI6A_4029_MONOMER
   KEGG R02783

6. UDP-N-acetylmuramate:L-alanine ligase (ADP-forming), EC 6.3.2.8
   H(+) + UDP-N-acetylmuramoyl-L-alaninate(3-) + ADP + phosphate <-> ATP + L-alanine zwitterion + UDP-N-acetyl-alpha-D-muramate  (intracellular)
   Genes: Gura_3973 or MetaCyc_GI6A_4026_MONOMER
   KEGG R03193

7. UDP-N-acetylmuramate:NADP+ oxidoreductase, EC 1.1.1.158
   H(+) + NADH(2-) + UDP-N-acetyl-3-O-(1-carboxylatovinyl)-alpha-D-glucosamine <-> UDP-N-acetyl-alpha-D-muramate + NAD(+)  (intracellular)
   Genes: Gura_3972
   KEGG R03191

8. UDP-N-acetylmuramate:NADP+ oxidoreductase, EC 1.1.1.158
   H(+) + UDP-N-acetyl-3-O-(1-carboxylatovinyl)-alpha-D-glucosamine + NADPH <-> NADP(+) + UDP-N-acetyl-alpha-D-muramate  (intracellular)
   Genes: Gura_3972 or MetaCyc_GI6A_4025_MONOMER
   KEGG R03192

9. undecaprenyl-diphosphate phosphohydrolase, EC 3.6.1.27
   H2O + Undecaprenyl diphosphate <-> H(+) + ditrans,octacis-undecaprenyl phosphate + phosphate  (intracellular)
   Genes: Gura_3622 or Gura_4137 or MetaCyc_GI6A_3672_MONOMER or MetaCyc_GI6A_4192_MONOMER
   KEGG R05627

10. UDPMurAc(oyl-L-Ala-D-gamma-Glu-L-Lys-D-Ala-D-Ala):undecaprenyl-phosphate phospho-N-acetylmuramoyl-pentapeptide-transferase, EC 2.7.8.13
   undecaprenyldiphosphonato-N-acetylmuramoyl-L-alanyl-D-gamma-glutamyl-L-lysyl-D-alanyl-D-alanine + UMP(2-) <-> UDP-N-acetyl-alpha-D-muramoyl-L-alanyl-gamma-D-glutamyl-L-lysyl-D-alanyl-D-alanine + ditrans,octacis-undecaprenyl phosphate  (intracellular)
   Genes: Gura_3977
   KEGG R05629

11. UDP-N-acetylmuramoyl-L-alanyl-gamma-D-glutamyl-meso-2,6-diaminopimeloyl-D-alanyl-D-alanine:undecaprenyl-phosphate phospho-N-acetylmuramoyl-pentapeptide-transferase, EC 2.7.8.13
   UDP-N-acetylmuramoyl-L-alanyl-D-glutamyl-6-carboxy-L-lysyl-D-alanyl-D-alanine + ditrans,octacis-undecaprenyl phosphate <-> N-acetylmuramoyl-L-alanyl-D-glutamyl-meso-2,6-diaminopimelyl-D-alanyl-D-alanine-diphosphoundecaprenol + UMP(2-)  (intracellular)
   Genes: Gura_3977 or MetaCyc_GI6A_4030_MONOMER
   KEGG R05630

12. UDP-N-acetyl-D-glucosamine:undecaprenyl-diphospho-N-acetylmuramoyl-L-alanyl-gamma-D-glutamyl-meso-2,6-diaminopimeloyl-D-alanyl-D-alanine 4-beta-N-acetylglucosaminlytransferase, EC 2.4.1.227
   H(+) + N-acetylmuramoyl-L-alanyl-D-glutamyl-meso-2,6-diaminopimelyl-D-alanyl-D-alanine-diphosphoundecaprenyl-N-acetylglucosamine + UDP <-> N-acetylmuramoyl-L-alanyl-D-glutamyl-meso-2,6-diaminopimelyl-D-alanyl-D-alanine-diphosphoundecaprenol + UDP-N-acetyl-alpha-D-glucosamine(2-)  (intracellular)
   Genes: Gura_3974 or MetaCyc_GI6A_4027_MONOMER
   KEGG R05032, R06174

13. Phosphoenolpyruvate:UDP-N-acetyl-D-glucosamine 1-carboxyvinyl-transferase, EC 2.5.1.7
   UDP-N-acetyl-alpha-D-glucosamine(2-) + phosphoenolpyruvate <-> UDP-N-acetyl-3-O-(1-carboxylatovinyl)-alpha-D-glucosamine + phosphate  (intracellular)
   Genes: Gura_4059 or MetaCyc_GI6A_4114_MONOMER
   KEGG R00660

14. UDP-N-acetyl-D-glucosamine:N-acetyl-alpha-D-muramyl(oyl-L-Ala-gamma-D-Glu-L-Lys-D-Ala-D-Ala)-diphosphoundecaprenol 4-beta-N-acetylglucosaminlytransferase, EC 2.4.1.227
   H(+) + undecaprenyldiphosphonato-N-acetyl-(N-acetylglucosaminyl)muramoyl-L-alanyl-gamma-D-glutamyl-L-lysyl-D-alanyl-D-alanine + UDP <-> undecaprenyldiphosphonato-N-acetylmuramoyl-L-alanyl-D-gamma-glutamyl-L-lysyl-D-alanyl-D-alanine + UDP-N-acetyl-alpha-D-glucosamine(2-)  (intracellular)
   Genes: Gura_3974 or MetaCyc_GI6A_4027_MONOMER
   KEGG R05662, R06173

Subsystem: Peptidoglycan biosynthesis